A KEGG organism pathway
Organism: Photorhabdus akhurstii (Prokaryotes > Bacteria > Enterobacteria > Photorhabdus) (part 6 of 9)
Derived from the reference map by orthology, which does not show that the pathway is active here.

Further reactions
2-Hydroxy-cis-hex-2,4-dienoate <=> 4-Hydroxy-2-oxohexanoic acid. 2-Hydroxy-cis-hex-2,4-dienoate + H2O <=> 4-Hydroxy-2-oxohexanoic acid (R05864, EC 4.2.1.132). Catalysed by 2-oxopent-4-enoate/cis-2-oxohex-4-enoate hydratase: B0X70_11350.
3-Oxo-OPC8-CoA <=> OPC6-CoA. OPC6-CoA + Acetyl-CoA <=> CoA + 3-Oxo-OPC8-CoA (R07891, EC 2.3.1.16). Catalysed by acetyl-CoA acyltransferase: B0X70_16550, B0X70_22315.
3-Oxo-OPC6-CoA <=> OPC4-CoA. OPC4-CoA + Acetyl-CoA <=> CoA + 3-Oxo-OPC6-CoA (R07895, EC 2.3.1.16). Catalysed by acetyl-CoA acyltransferase: B0X70_16550, B0X70_22315.
3-Oxo-OPC4-CoA <=> (+)-7-Isojasmonic acid CoA. (+)-7-Isojasmonic acid CoA + Acetyl-CoA <=> CoA + 3-Oxo-OPC4-CoA (R07899, EC 2.3.1.16). Catalysed by acetyl-CoA acyltransferase: B0X70_16550, B0X70_22315.
Pyruvate <=> Phosphoenolpyruvate. ATP + Pyruvate + H2O <=> AMP + Phosphoenolpyruvate + Orthophosphate (R00199, EC 2.7.9.2). Catalysed by pyruvate, water dikinase: B0X70_13360.
2-Oxoglutarate <=> L-Glutamate. L-Glutamate + NADP+ + H2O <=> 2-Oxoglutarate + Ammonia + NADPH + H+ (R00248, EC 1.4.1.13, 1.4.1.4). Catalysed by glutamate dehydrogenase (NADP+): B0X70_00600; glutamate synthase (NADPH) large chain: B0X70_20480; glutamate synthase (NADPH) small chain: B0X70_20485.
5'-Methylthioadenosine <=> 5-Methylthio-D-ribose. 5'-Methylthioadenosine + H2O <=> Adenine + 5-Methylthio-D-ribose (R01401, EC 3.2.2.9). Catalysed by adenosylhomocysteine nucleosidase: B0X70_04880.
5'-Methylthioadenosine <=> S-Methyl-5-thio-D-ribose 1-phosphate. 5'-Methylthioadenosine + Orthophosphate <=> Adenine + S-Methyl-5-thio-D-ribose 1-phosphate (R01402, EC 2.4.2.28). Catalysed by purine-nucleoside/S-methyl-5'-thioadenosine phosphorylase / adenosine deaminase: B0X70_06445.
4-Methylthio-2-oxobutanoic acid <=> L-Methionine. 4-Methylthio-2-oxobutanoic acid + L-Glutamate <=> L-Methionine + 2-Oxoglutarate (R07396, EC 2.6.1.57). Catalysed by aromatic-amino-acid transaminase: B0X70_02605.
(S)-3-Hydroxy-3-methylglutaryl-CoA <=> (R)-Mevalonate. (R)-Mevalonate + CoA + 2 NADP+ <=> (S)-3-Hydroxy-3-methylglutaryl-CoA + 2 NADPH + 2 H+ (R02082, EC 1.1.1.34). Catalysed by hydroxymethylglutaryl-CoA reductase (NADPH): B0X70_22705.
trans-Anhydromevalonate 5-phosphate <=> Isopentenyl phosphate. trans-Anhydromevalonate 5-phosphate <=> Isopentenyl phosphate + CO2 (R12895, EC 4.1.1.126). Catalysed by flavin prenyltransferase: B0X70_16315.
5-Oxopentanoate <=> Glutarate. 5-Oxopentanoate + NAD+ + H2O <=> Glutarate + NADH + H+ (R02401, EC 1.2.1.20). Catalysed by succinate-semialdehyde dehydrogenase / glutarate-semialdehyde dehydrogenase: gabD.
(R)-2-Hydroxyglutarate <=> 2-Oxoglutarate (R13036, EC 1.1.-.-). Catalysed by (R)-2-hydroxyglutarate dehydrogenase: B0X70_13345.
Hydroxypyruvate <=> D-Glycerate. D-Glycerate + NAD+ <=> Hydroxypyruvate + NADH + H+ (R01388, EC 1.1.1.81). Catalysed by glyoxylate/hydroxypyruvate reductase: B0X70_10780.
D-Glycerate <=> 2-Phospho-D-glycerate. D-Glycerate + ATP <=> 2-Phospho-D-glycerate + ADP (R08572, EC 2.7.1.165). Catalysed by glycerate 2-kinase: B0X70_20820.
alpha-D-Glucose 6-phosphate <=> beta-D-Glucose 6-phosphate (R02739, EC 5.1.3.15, 5.3.1.9). Catalysed by glucose-6-phosphate 1-epimerase: B0X70_12985; glucose-6-phosphate isomerase: B0X70_02490.
2-Phosphoglycolate <=> Glycolate. 2-Phosphoglycolate + H2O <=> Glycolate + Orthophosphate (R01334, EC 3.1.3.18). Catalysed by phosphoglycolate phosphatase: B0X70_00395.
Hydroxypyruvate <=> D-Glycerate. D-Glycerate + NADP+ <=> Hydroxypyruvate + NADPH + H+ (R01392, EC 1.1.1.79, 1.1.1.81). Catalysed by glyoxylate/hydroxypyruvate reductase: B0X70_10780.
Uridine <=> alpha-D-Ribose 1-phosphate. Uridine + Orthophosphate <=> Uracil + alpha-D-Ribose 1-phosphate (R01876, EC 2.4.2.3). Catalysed by uridine phosphorylase: B0X70_22385.
D-Ribulose 1-phosphate <=> Glycerone phosphate. D-Ribulose 1-phosphate <=> Glycerone phosphate + Glycolaldehyde (R12696, EC 4.1.2.17). Catalysed by L-fuculose-phosphate aldolase: B0X70_20900.
Xylitol <=> D-Xylulose. Xylitol + NAD+ <=> D-Xylulose + NADH + H+ (R01896, EC 1.1.1.14, 1.1.1.9). Catalysed by L-iditol 2-dehydrogenase: B0X70_02255; D-xylulose reductase: B0X70_10095.
D-Xylulose <=> D-Xylulose 5-phosphate. ATP + D-Xylulose <=> ADP + D-Xylulose 5-phosphate (R01639, EC 2.7.1.17). Catalysed by xylulokinase: B0X70_10090.
trans-Cinnamate <=> cis-3-(3-Carboxyethenyl)-3,5-cyclohexadiene-1,2-diol. trans-Cinnamate + Oxygen + NADH + H+ <=> cis-3-(3-Carboxyethenyl)-3,5-cyclohexadiene-1,2-diol + NAD+ (R06783, EC 1.14.12.19). Catalysed by 3-phenylpropionate/trans-cinnamate dioxygenase ferredoxin reductase component: B0X70_11390; 3-phenylpropionate/trans-cinnamate dioxygenase subunit alpha: B0X70_11365; 3-phenylpropionate/trans-cinnamate dioxygenase subunit beta: B0X70_11370; 3-phenylpropionate/trans-cinnamate dioxygenase ferredoxin component: B0X70_11375.
cis-3-(3-Carboxyethenyl)-3,5-cyclohexadiene-1,2-diol <=> trans-2,3-Dihydroxycinnamate. cis-3-(3-Carboxyethenyl)-3,5-cyclohexadiene-1,2-diol + NAD+ <=> trans-2,3-Dihydroxycinnamate + NADH + H+ (R06785, EC 1.3.1.87). Catalysed by 2,3-dihydroxy-2,3-dihydrophenylpropionate dehydrogenase: B0X70_11380.
trans-3-Hydroxycinnamate <=> trans-2,3-Dihydroxycinnamate. trans-3-Hydroxycinnamate + Oxygen + NADH + H+ <=> trans-2,3-Dihydroxycinnamate + H2O + NAD+ (R06787, EC 1.14.13.127). Catalysed by 3-(3-hydroxy-phenyl)propionate hydroxylase: B0X70_07385.
2-Hydroxy-6-ketononatrienedioate <=> 2-Hydroxy-2,4-pentadienoate. 2-Hydroxy-6-ketononatrienedioate + H2O <=> 2-Hydroxy-2,4-pentadienoate + Fumarate (R06789, EC 3.7.1.14). Catalysed by 2-hydroxy-6-oxonona-2,4-dienedioate hydrolase: B0X70_11355.
5-Carboxy-2-pentenoyl-CoA <=> (3S)-3-Hydroxyadipyl-CoA. 5-Carboxy-2-pentenoyl-CoA + H2O <=> (3S)-3-Hydroxyadipyl-CoA (R06942, EC 4.2.1.17). Catalysed by 3-hydroxyacyl-CoA dehydrogenase / enoyl-CoA hydratase / 3-hydroxybutyryl-CoA epimerase: B0X70_16545; 3-hydroxyacyl-CoA dehydrogenase / enoyl-CoA hydratase / 3-hydroxybutyryl-CoA epimerase / enoyl-CoA isomerase: B0X70_22310.
(3S)-3-Hydroxyadipyl-CoA <=> 3-Oxoadipyl-CoA. (3S)-3-Hydroxyadipyl-CoA + NAD+ <=> 3-Oxoadipyl-CoA + NADH + H+ (R06941, EC 1.1.1.157, 1.1.1.35). Catalysed by 3-hydroxybutyryl-CoA dehydrogenase: B0X70_21635; 3-hydroxyacyl-CoA dehydrogenase / enoyl-CoA hydratase / 3-hydroxybutyryl-CoA epimerase: B0X70_16545; 3-hydroxyacyl-CoA dehydrogenase / enoyl-CoA hydratase / 3-hydroxybutyryl-CoA epimerase / enoyl-CoA isomerase: B0X70_22310.
3-Oxoadipyl-CoA <=> Succinyl-CoA. Succinyl-CoA + Acetyl-CoA <=> CoA + 3-Oxoadipyl-CoA (R00829, EC 2.3.1.16). Catalysed by acetyl-CoA acyltransferase: B0X70_16550, B0X70_22315.
Coproporphyrin III <=> Fe-coproporphyrin III. Fe-coproporphyrin III + 2 H+ <=> Coproporphyrin III + Fe2+ (R11329, EC 4.99.1.9). Catalysed by protoporphyrin/coproporphyrin ferrochelatase: B0X70_19100.
L-Tryptophan <=> L-Formylkynurenine. L-Tryptophan + Oxygen <=> L-Formylkynurenine (R00678, EC 1.13.11.11). Catalysed by tryptophan 2,3-dioxygenase: B0X70_07370.
L-Leucine <=> 4-Methyl-2-oxopentanoate. L-Leucine + 2-Oxoglutarate <=> 4-Methyl-2-oxopentanoate + L-Glutamate (R01090, EC 2.6.1.42). Catalysed by branched-chain amino acid aminotransferase: B0X70_07390, B0X70_15565, B0X70_23670.
4-Methyl-2-oxopentanoate + Thiamin diphosphate <=> 3-Methyl-1-hydroxybutyl-ThPP + CO2 (R07601, EC 1.2.4.4). Catalysed by 2-oxoisovalerate dehydrogenase E1 component: B0X70_09635, B0X70_14250.
3-Methyl-1-hydroxybutyl-ThPP + Enzyme N6-(lipoyl)lysine <=> [Dihydrolipoyllysine-residue (2-methylpropanoyl)transferase] S-(3-methylbutanoyl)dihydrolipoyllysine + Thiamin diphosphate (R07602, EC 1.2.4.4). Catalysed by 2-oxoisovalerate dehydrogenase E1 component: B0X70_09635, B0X70_14250.
D-Fructose 6-phosphate <=> D-Mannose 6-phosphate. D-Mannose 6-phosphate <=> D-Fructose 6-phosphate (R00772, EC 5.3.1.8). Catalysed by mannose-6-phosphate isomerase: B0X70_12140.
Oxaloacetate <=> L-Aspartate. L-Aspartate + 2-Oxoglutarate <=> Oxaloacetate + L-Glutamate (R00355, EC 2.6.1.1). Catalysed by aspartate aminotransferase: B0X70_08965.
Pyruvate <=> L-Alanine. L-Alanine + 2-Oxoglutarate <=> Pyruvate + L-Glutamate (R00258, EC 2.6.1.2). Catalysed by alanine-synthesizing transaminase: B0X70_15850.
N-Acetyl-L-citrulline <=> L-Citrulline. N-Acetyl-L-citrulline + H2O <=> Acetate + L-Citrulline (R09107, EC 3.5.1.16). Catalysed by acetylornithine deacetylase: B0X70_24070.
Anthraniloyl-CoA <=> 2-Methylquinolin-4-ol. Anthraniloyl-CoA + 2 Malonyl-CoA <=> 2-Methylquinolin-4-ol + 3 CO2 + 3 CoA (R12049, EC 2.3.1.-). Catalysed by acyl carrier protein: B0X70_10675, B0X70_11260, B0X70_11425, B0X70_14470, B0X70_23630.
Indoleglycerol phosphate <=> Indole. Indoleglycerol phosphate <=> Indole + D-Glyceraldehyde 3-phosphate (R02340, EC 4.2.1.20). Catalysed by tryptophan synthase alpha chain: B0X70_12525; tryptophan synthase beta chain: B0X70_12520.
Acetate <=> Acetyl-CoA. ATP + Acetate + CoA <=> AMP + Diphosphate + Acetyl-CoA (R00235, EC 6.2.1.1). Catalysed by acetyl-CoA synthetase: B0X70_00340.
5,10-Methylenetetrahydrofolate <=> 5-Methyltetrahydrofolate. 5-Methyltetrahydrofolate + NAD+ <=> 5,10-Methylenetetrahydrofolate + NADH + H+ (R07168, EC 1.5.1.54). Catalysed by methylenetetrahydrofolate reductase (NADH): B0X70_24110.
L-4-Hydroxyphenylglycine + L-Arginine + L-Serine <=> Nocardicin G. 5 ATP + 3 L-4-Hydroxyphenylglycine + L-Arginine + L-Serine + H2O <=> 5 AMP + 5 Diphosphate + Nocardicin G + L-4-Hydroxyphenylglycyl-L-arginine (R10880). Catalysed by MbtH protein: B0X70_06155, B0X70_06165.
L-Lysine <=> Cadaverine. L-Lysine <=> Cadaverine + CO2 (R00462, EC 4.1.1.18). Catalysed by lysine decarboxylase: B0X70_23380.
Thiamin monophosphate <=> Thiamine. Thiamin monophosphate + H2O <=> Thiamine + Orthophosphate (R02135, EC 3.1.3.1, 3.1.3.100). Catalysed by alkaline phosphatase: B0X70_02995; ribosome biogenesis GTPase / thiamine phosphate phosphatase: B0X70_23160.
UDP-N-acetyl-alpha-D-glucosamine <=> UDP-2-acetamido-4-dehydro-2,6-dideoxyglucose. UDP-N-acetyl-alpha-D-glucosamine <=> UDP-2-acetamido-4-dehydro-2,6-dideoxyglucose + H2O (R10266, EC 4.2.1.135). Catalysed by UDP-N-acetylglucosamine 4,6-dehydratase: B0X70_24605.
2-trans,6-trans-Farnesal <=> Farnesoic acid. 2-trans,6-trans-Farnesal + NAD+ + H2O <=> Farnesoic acid + NADH + H+ (R08146, EC 1.2.1.3). Catalysed by aldehyde dehydrogenase (NAD+): B0X70_18620.
L-Threonine <=> 2-Oxobutanoate. L-Threonine <=> 2-Oxobutanoate + Ammonia (R00996, EC 4.3.1.19). Catalysed by threonine dehydratase: B0X70_23660.
(Gal)1 (GlcNAc)2 (S)1 <=> (Gal)1 (GlcNAc)1 (S)1. G13074 + H2O <=> G01391 + N-Acetyl-D-glucosamine (R07809, EC 3.2.1.52). Catalysed by hexosaminidase: B0X70_06775.
(Gal)1 (GlcNAc)2 (S)2 <=> (Gal)1 (GlcNAc)1 (S)1. G13073 + H2O <=> G01391 + N-Acetyl-D-glucosamine 6-sulfate (R07810, EC 3.2.1.52). Catalysed by hexosaminidase: B0X70_06775.
7,8-Dihydroneopterin 3'-triphosphate <=> 6-Pyruvoyltetrahydropterin. 7,8-Dihydroneopterin 3'-triphosphate <=> 6-Pyruvoyltetrahydropterin + Triphosphate (R04286, EC 4.2.3.12). Catalysed by 6-pyruvoyltetrahydropterin/6-carboxytetrahydropterin synthase: B0X70_04025, B0X70_14245.
L-Serine <=> O-Acetyl-L-serine. L-Serine + Acetyl-CoA <=> O-Acetyl-L-serine + CoA (R00586, EC 2.3.1.30). Catalysed by serine O-acetyltransferase: B0X70_24735.
Very-long-chain acyl-CoA <=> Very-long-chain alpha-carboxyacyl-CoA. ATP + Very-long-chain acyl-CoA + HCO3- <=> ADP + Orthophosphate + Very-long-chain alpha-carboxyacyl-CoA (R13256, EC 6.4.1.-). Catalysed by acetyl-CoA/propionyl-CoA/long-chain acyl-CoA carboxylase, biotin carboxylase, biotin carboxyl carrier protein: B0X70_02805.
(2R)-3-Sulfolactate <=> 3-Sulfopyruvate. (2R)-3-Sulfolactate + NAD+ <=> 3-Sulfopyruvate + NADH + H+ (R07136, EC 1.1.1.37). Catalysed by malate dehydrogenase: B0X70_22900.
L-Arginine <=> L-Ornithine + Urea. L-Arginine + H2O <=> L-Ornithine + Urea (R00551, EC 3.5.3.1). Catalysed by arginase: B0X70_02195.
L-Aspartate 4-semialdehyde <=> L-2,4-Diaminobutanoate. L-Glutamate + L-Aspartate 4-semialdehyde <=> 2-Oxoglutarate + L-2,4-Diaminobutanoate (R06977, EC 2.6.1.76). Catalysed by diaminobutyrate-2-oxoglutarate transaminase: B0X70_13435.
3-Oxopropanoate <=> Acetyl-CoA. 3-Oxopropanoate + CoA + NAD+ <=> Acetyl-CoA + CO2 + NADH + H+ (R00705, EC 1.2.1.18, 1.2.1.27). Catalysed by malonate-semialdehyde dehydrogenase (acetylating) / methylmalonate-semialdehyde dehydrogenase: B0X70_09415.
3-Oxopropanoate <=> Acetyl-CoA. 3-Oxopropanoate + CoA + NADP+ <=> Acetyl-CoA + CO2 + NADPH + H+ (R00706, EC 1.2.1.18). Catalysed by malonate-semialdehyde dehydrogenase (acetylating) / methylmalonate-semialdehyde dehydrogenase: B0X70_09415.
O-Phospho-L-homoserine <=> L-Threonine. O-Phospho-L-homoserine + H2O <=> L-Threonine + Orthophosphate (R01466, EC 4.2.3.1). Catalysed by threonine synthase: B0X70_03350.
Reduced FMN <=> FMN. Reduced FMN + NAD+ <=> FMN + NADH + H+ (R05705, EC 1.5.1.36, 1.5.1.41). Catalysed by flavin reductase (NADH): B0X70_05275; NAD(P)H-flavin reductase: B0X70_22320.
Ascorbate <=> L-Ascorbate 6-phosphate. Protein N(pi)-phospho-L-histidine + Ascorbate <=> Protein histidine + L-Ascorbate 6-phosphate (R07671, EC 2.7.1.194). Catalysed by ascorbate PTS system EIIA or EIIAB component: cmtB (B0X70_10170); ascorbate PTS system EIIB component: B0X70_10175; ascorbate PTS system EIIC component: B0X70_10180.
D-Galacturonate <=> D-Tagaturonate (R01983, EC 5.3.1.12). Catalysed by glucuronate isomerase: B0X70_00755.
Uracil <=> (Z)-3-Ureidoacrylate peracid. Uracil + Reduced FMN + Oxygen <=> (Z)-3-Ureidoacrylate peracid + FMN (R09936, EC 1.14.99.46). Catalysed by pyrimidine oxygenase: B0X70_19005.
L-Serine <=> Pyruvate. L-Serine <=> Pyruvate + Ammonia (R00220, EC 4.3.1.19). Catalysed by threonine dehydratase: B0X70_23660.
3-Aminopropanal <=> beta-Alanine. 3-Aminopropanal + NAD+ + H2O <=> beta-Alanine + NADH + H+ (R00904, EC 1.2.1.3). Catalysed by aldehyde dehydrogenase (NAD+): B0X70_18620.
8-Amino-7-(carboxyamino)nonanoate <=> Dethiobiotin. 8-Amino-7-(carboxyamino)nonanoate + ATP <=> Dethiobiotin + ADP + Orthophosphate (R12934, EC 6.3.3.3). Catalysed by dethiobiotin synthetase: B0X70_07765, B0X70_11475.
Decaprenol phosphate + UDP-N-acetyl-D-glucosamine <=> GlcNAc-pyrophosphoryldecaprenol. UDP-N-acetyl-D-glucosamine + Decaprenol phosphate <=> UMP + GlcNAc-pyrophosphoryldecaprenol (R12075, EC 2.7.8.35). Catalysed by UDP-GlcNAc:undecaprenyl-phosphate/decaprenyl-phosphate GlcNAc-1-phosphate transferase: B0X70_23565.
S-Adenosyl-L-methionine <=> S-Adenosyl-L-homocysteine. S-Adenosyl-L-methionine + DNA cytosine <=> S-Adenosyl-L-homocysteine + 5-Methylcytosine in DNA (R04858, EC 2.1.1.37). Catalysed by DNA (cytosine-5)-methyltransferase 1: B0X70_22450, B0X70_22515, B0X70_24480.
1D-myo-Inositol 3-phosphate <=> myo-Inositol. 1D-myo-Inositol 3-phosphate + H2O <=> myo-Inositol + Orthophosphate (R01187, EC 3.1.3.25). Catalysed by myo-inositol-1(or 4)-monophosphatase: B0X70_16935.
N4-Acetylaminobutanal <=> 4-Acetamidobutanoate. N4-Acetylaminobutanal + NAD+ + H2O <=> 4-Acetamidobutanoate + NADH + H+ (R05050, EC 1.2.1.3). Catalysed by aldehyde dehydrogenase (NAD+): B0X70_18620.
gamma-L-Glutamylputrescine <=> gamma-Glutamyl-gamma-aminobutyraldehyde. gamma-L-Glutamylputrescine + H2O + Oxygen <=> gamma-Glutamyl-gamma-aminobutyraldehyde + Ammonia + Hydrogen peroxide (R07415, EC 1.4.3.-). Catalysed by gamma-glutamylputrescine oxidase: B0X70_02900, B0X70_12055.
L-Arginine <=> Guanidinoacetate. L-Arginine + Glycine <=> L-Ornithine + Guanidinoacetate (R00565, EC 2.1.4.1). Catalysed by glycine amidinotransferase: B0X70_00665.
(S)-Malate <=> Pyruvate + CO2. (S)-Malate + NADP+ <=> Pyruvate + CO2 + NADPH + H+ (R00216, EC 1.1.1.40). Catalysed by malate dehydrogenase (oxaloacetate-decarboxylating)(NADP+): B0X70_13835.
sn-Glycerol 3-phosphate <=> 1-Acyl-sn-glycerol 3-phosphate. sn-Glycerol 3-phosphate + Acyl-CoA <=> 1-Acyl-sn-glycerol 3-phosphate + CoA (R00851, EC 2.3.1.15). Catalysed by glycerol-3-phosphate O-acyltransferase: B0X70_02505.
1-Acyl-sn-glycerol 3-phosphate <=> Phosphatidate. Phosphatidate + CoA <=> 1-Acyl-sn-glycerol 3-phosphate + Acyl-CoA (R02241, EC 2.3.1.51). Catalysed by 1-acyl-sn-glycerol-3-phosphate acyltransferase: B0X70_19760.
2,5-Dioxopentanoate <=> 2-Oxoglutarate. 2,5-Dioxopentanoate + NADP+ + H2O <=> 2-Oxoglutarate + NADPH + H+ (R00264, EC 1.2.1.3). Catalysed by aldehyde dehydrogenase (NAD+): B0X70_18620.
(S)-1-Pyrroline-5-carboxylate <=> L-Proline. L-Proline + NAD+ <=> (S)-1-Pyrroline-5-carboxylate + NADH + H+ (R01248, EC 1.5.1.2). Catalysed by pyrroline-5-carboxylate reductase: B0X70_05945.
delta-Carotene <=> alpha-Carotene (R06962, EC 5.5.1.19). Catalysed by lycopene beta-cyclase: B0X70_02680.
3-(Methylthio)propanoate <=> 3-(Methylthio)propanoyl-CoA. ATP + 3-(Methylthio)propanoate + CoA <=> AMP + Diphosphate + 3-(Methylthio)propanoyl-CoA (R10820, EC 6.2.1.44). Catalysed by 3-(methylthio)propionyl---CoA ligase: B0X70_16160.
1,6-Anhydro-N-acetyl-beta-muramate <=> N-Acetylmuramic acid 6-phosphate. ATP + 1,6-Anhydro-N-acetyl-beta-muramate + H2O <=> ADP + N-Acetylmuramic acid 6-phosphate (R12755, EC 2.7.1.170). Catalysed by anhydro-N-acetylmuramic acid kinase: B0X70_13190.
Prephenate <=> L-Arogenate. Oxaloacetate + L-Arogenate <=> L-Aspartate + Prephenate (R01731, EC 2.6.1.57). Catalysed by aromatic-amino-acid transaminase: B0X70_02605.
L-Arogenate <=> L-Phenylalanine. L-Arogenate <=> L-Phenylalanine + H2O + CO2 (R00691, EC 4.2.1.51). Catalysed by chorismate mutase / prephenate dehydratase: B0X70_06425.
2-Amino-4,5-dihydroxy-6-oxo-7-(phosphooxy)heptanoate <=> 3-Amino-4-hydroxybenzoate. 2-Amino-4,5-dihydroxy-6-oxo-7-(phosphooxy)heptanoate <=> 3-Amino-4-hydroxybenzoate + Orthophosphate + 2 H2O (R10469, EC 4.1.99.20). Catalysed by 3-amino-4-hydroxybenzoic acid synthase: B0X70_03100.
Betaine aldehyde <=> Betaine. Betaine aldehyde + NAD+ + H2O <=> Betaine + NADH + 2 H+ (R02565, EC 1.2.1.8). Catalysed by betaine-aldehyde dehydrogenase: B0X70_12080.
Betaine aldehyde <=> Betaine. Betaine aldehyde + NADP+ + H2O <=> Betaine + NADPH + 2 H+ (R02566, EC 1.2.1.8). Catalysed by betaine-aldehyde dehydrogenase: B0X70_12080.
UDP-glucuronate <=> UDP-D-galacturonate (R01385, EC 5.1.3.6). Catalysed by UDP-glucuronate 4-epimerase: B0X70_12640.
Hexadecanoic acid <=> Palmitoyl-CoA. ATP + Hexadecanoic acid + CoA <=> AMP + Palmitoyl-CoA + Diphosphate (R01280, EC 6.2.1.3). Catalysed by long-chain-fatty-acid---CoA ligase: B0X70_11075, B0X70_18495.
Ubiquinone + NADH + H+ => Ubiquinol + NAD+. Ubiquinone + NADH + H+ + 4 H+ <=> Ubiquinol + NAD+ + 4 H+ (R11945, EC 7.1.1.2). Catalysed by NADH-quinone oxidoreductase subunit E: B0X70_15825; NADH-quinone oxidoreductase subunit F: B0X70_15820; NADH-quinone oxidoreductase subunit G: B0X70_15815; NADH-quinone oxidoreductase subunit H: B0X70_15810; NADH-quinone oxidoreductase subunit I: B0X70_15805; NADH-quinone oxidoreductase subunit J: B0X70_15800; NADH-quinone oxidoreductase subunit K: B0X70_15795; NADH-quinone oxidoreductase subunit L: B0X70_15790; NADH-quinone oxidoreductase subunit M: B0X70_15785; NADH-quinone oxidoreductase subunit N: B0X70_15780; NADH-quinone oxidoreductase subunit C/D: B0X70_15830.
D-Ribose 5-phosphate <=> 5-Phospho-alpha-D-ribose 1-diphosphate. ATP + D-Ribose 5-phosphate <=> AMP + 5-Phospho-alpha-D-ribose 1-diphosphate (R01049, EC 2.7.6.1). Catalysed by ribose-phosphate pyrophosphokinase: B0X70_10625.
2-Oxoadipate <=> Glutaryl-CoA. 2-Oxoadipate + CoA + NAD+ <=> Glutaryl-CoA + CO2 + NADH + H+ (R01933, EC 1.2.1.-). Catalysed by dihydrolipoyl dehydrogenase: B0X70_18245; 2-oxoglutarate dehydrogenase E2 component (dihydrolipoamide succinyltransferase): B0X70_07345.
Cadaverine <=> N-Hydroxycadaverine. Cadaverine + FADH2 + Oxygen <=> N-Hydroxycadaverine + FAD + H2O (R13598, EC 1.14.13.-). Catalysed by putrescine/cadaverine/1,3-diaminopropane N-hydroxylase: B0X70_23385.
Malonyl-[acyl-carrier protein] + Hexadecanoyl-[acp] <=> 3-Oxostearoyl-[acp]. Hexadecanoyl-[acp] + Malonyl-[acyl-carrier protein] <=> 3-Oxostearoyl-[acp] + Acyl-carrier protein + CO2 (R07762, EC 2.3.1.179, 2.3.1.41). Catalysed by 3-oxoacyl-[acyl-carrier-protein] synthase I: B0X70_16405; 3-oxoacyl-[acyl-carrier-protein] synthase II: B0X70_10690, B0X70_11415, B0X70_14465, B0X70_21785, B0X70_23635.
3-Oxostearoyl-[acp] <=> (3R)-3-Hydroxyoctadecanoyl-[acyl-carrier protein]. 3-Oxostearoyl-[acp] + NADPH + H+ <=> (3R)-3-Hydroxyoctadecanoyl-[acyl-carrier protein] + NADP+ (R07763, EC 1.1.1.100). Catalysed by 3-oxoacyl-[acyl-carrier protein] reductase: B0X70_08015, B0X70_10670, fabG, B0X70_23645.
(3R)-3-Hydroxyoctadecanoyl-[acyl-carrier protein] <=> (2E)-Octadecenoyl-[acp]. (3R)-3-Hydroxyoctadecanoyl-[acyl-carrier protein] <=> (2E)-Octadecenoyl-[acp] + H2O (R07764, EC 2.3.1.-, 4.2.1.-). Catalysed by 3-hydroxyacyl-[acyl-carrier-protein] dehydratase: B0X70_03900.
(2E)-Octadecenoyl-[acp] <=> Octadecanoyl-[acyl-carrier protein]. (2E)-Octadecenoyl-[acp] + NADH + H+ <=> Octadecanoyl-[acyl-carrier protein] + NAD+ (R07765, EC 1.3.1.9). Catalysed by enoyl-[acyl-carrier protein] reductase I: B0X70_13160.
Retinol <=> Retinal. Retinol + NAD+ <=> Retinal + NADH + H+ (R02124, EC 1.1.1.1). Catalysed by S-(hydroxymethyl)glutathione dehydrogenase / alcohol dehydrogenase: B0X70_02710.
CoA <=> Acyl-carrier protein. CoA + Apo-[acyl-carrier protein] <=> Adenosine 3',5'-bisphosphate + Acyl-carrier protein (R01625, EC 2.7.8.7, 2.7.8.-). Catalysed by holo-[acyl-carrier protein] synthase: acpS (B0X70_17170); enterobactin synthetase component D / holo-[acyl-carrier protein] synthase: B0X70_05425; 4'-phosphopantetheinyl transferase: B0X70_21800.
Acyl-carrier protein <=> Pantetheine 4'-phosphate. Acyl-carrier protein + H2O <=> Pantetheine 4'-phosphate + Apo-[acyl-carrier protein] (R01623, EC 3.1.4.14). Catalysed by acyl carrier protein phosphodiesterase: B0X70_19435.
Pantetheine 4'-phosphate <=> Dephospho-CoA. Dephospho-CoA + H2O <=> Pantetheine 4'-phosphate + AMP (R03036, EC 3.6.1.9). Catalysed by nucleoside triphosphate diphosphatase: B0X70_04905.
Butanoyl-CoA <=> Acetoacetyl-CoA. Butanoyl-CoA + Acetoacetate <=> Butanoic acid + Acetoacetyl-CoA (R01365, EC 2.8.3.9). Catalysed by acetate CoA/acetoacetate CoA-transferase alpha subunit: B0X70_18915; acetate CoA/acetoacetate CoA-transferase beta subunit: B0X70_18920.
Acetoacetyl-CoA <=> Acetoacetate. Acetoacetyl-CoA + Acetate <=> Acetoacetate + Acetyl-CoA (R01359, EC 2.8.3.8). Catalysed by acetate CoA/acetoacetate CoA-transferase alpha subunit: B0X70_18915; acetate CoA/acetoacetate CoA-transferase beta subunit: B0X70_18920.
Acetoacetyl-CoA <=> (S)-3-Hydroxybutanoyl-CoA. (S)-3-Hydroxybutanoyl-CoA + NADP+ <=> Acetoacetyl-CoA + NADPH + H+ (R01976, EC 1.1.1.157). Catalysed by 3-hydroxybutyryl-CoA dehydrogenase: B0X70_21635.
(S)-3-Hydroxybutanoyl-CoA <=> (R)-3-Hydroxybutanoyl-CoA (R03276, EC 5.1.2.3). Catalysed by 3-hydroxyacyl-CoA dehydrogenase / enoyl-CoA hydratase / 3-hydroxybutyryl-CoA epimerase: B0X70_16545; 3-hydroxyacyl-CoA dehydrogenase / enoyl-CoA hydratase / 3-hydroxybutyryl-CoA epimerase / enoyl-CoA isomerase: B0X70_22310.
3-Oxopropanoate <=> beta-Alanine. L-Alanine + 3-Oxopropanoate <=> Pyruvate + beta-Alanine (R00907, EC 2.6.1.18). Catalysed by beta-alanine--pyruvate transaminase: B0X70_11575.
3-Oxopropanoate <=> beta-Alanine. beta-Alanine + 2-Oxoglutarate <=> 3-Oxopropanoate + L-Glutamate (R00908, EC 2.6.1.19). Catalysed by 4-aminobutyrate aminotransferase: B0X70_12065.
Propanoyl-CoA <=> Propanoyl phosphate. Propanoyl-CoA + Orthophosphate <=> Propanoyl phosphate + CoA (R00921, EC 2.3.1.8). Catalysed by phosphate acetyltransferase: B0X70_15875.
Propanoyl-CoA <=> 2-Methylacetoacetyl-CoA. Propanoyl-CoA + Acetyl-CoA <=> CoA + 2-Methylacetoacetyl-CoA (R00927, EC 2.3.1.16). Catalysed by acetyl-CoA acyltransferase: B0X70_16550, B0X70_22315.
Fumarate <=> L-Aspartate. L-Aspartate <=> Fumarate + Ammonia (R00490, EC 4.3.1.1). Catalysed by aspartate ammonia-lyase: B0X70_21030.
L-Glutamate <=> L-Glutamine. L-Glutamine + H2O <=> L-Glutamate + Ammonia (R00256, EC 3.5.1.2, 6.3.5.5). Catalysed by glutaminase: B0X70_05905; carbamoyl-phosphate synthase large subunit: carB; carbamoyl-phosphate synthase small subunit: B0X70_03490.
L-Glutamate <=> D-Glutamate (R00260, EC 5.1.1.3). Catalysed by glutamate racemase: B0X70_24015.
2-Oxoglutarate <=> L-Glutamate. 2 L-Glutamate + NADP+ <=> L-Glutamine + 2-Oxoglutarate + NADPH + H+ (R00114, EC 1.4.1.13). Catalysed by glutamate synthase (NADPH) large chain: B0X70_20480; glutamate synthase (NADPH) small chain: B0X70_20485.
L-Glutamate <=> (S)-1-Pyrroline-5-carboxylate. (S)-1-Pyrroline-5-carboxylate + NAD+ + 2 H2O <=> L-Glutamate + NADH + H+ (R00707, EC 1.2.1.88). Catalysed by RHH-type transcriptional regulator, proline utilization regulon repressor / proline dehydrogenase / delta 1-pyrroline-5-carboxylate dehydrogenase: putA.
Glyoxylate <=> Glycolate. Glycolate + NADP+ <=> Glyoxylate + NADPH + H+ (R00465, EC 1.1.1.79). Catalysed by glyoxylate/hydroxypyruvate reductase: B0X70_10780.
(4R)-4-Hydroxy-2-oxoglutarate <=> L-erythro-4-Hydroxyglutamate. L-erythro-4-Hydroxyglutamate + 2-Oxoglutarate <=> (4R)-4-Hydroxy-2-oxoglutarate + L-Glutamate (R05052, EC 2.6.1.1). Catalysed by aspartate aminotransferase: B0X70_08965.
L-erythro-4-Hydroxyglutamate <=> L-1-Pyrroline-3-hydroxy-5-carboxylate. L-1-Pyrroline-3-hydroxy-5-carboxylate + NAD+ + 2 H2O <=> L-erythro-4-Hydroxyglutamate + NADH + H+ (R04444, EC 1.2.1.88). Catalysed by RHH-type transcriptional regulator, proline utilization regulon repressor / proline dehydrogenase / delta 1-pyrroline-5-carboxylate dehydrogenase: putA.
L-erythro-4-Hydroxyglutamate <=> L-1-Pyrroline-3-hydroxy-5-carboxylate. L-1-Pyrroline-3-hydroxy-5-carboxylate + NADP+ + 2 H2O <=> L-erythro-4-Hydroxyglutamate + NADPH + H+ (R04445, EC 1.2.1.88). Catalysed by RHH-type transcriptional regulator, proline utilization regulon repressor / proline dehydrogenase / delta 1-pyrroline-5-carboxylate dehydrogenase: putA.
L-erythro-4-Hydroxyglutamate <=> L-4-Hydroxyglutamate semialdehyde. L-erythro-4-Hydroxyglutamate + NADH + H+ <=> L-4-Hydroxyglutamate semialdehyde + NAD+ + H2O (R05051, EC 1.2.1.88). Catalysed by RHH-type transcriptional regulator, proline utilization regulon repressor / proline dehydrogenase / delta 1-pyrroline-5-carboxylate dehydrogenase: putA.
Pyridoxine <=> Pyridoxine phosphate. ATP + Pyridoxine <=> ADP + Pyridoxine phosphate (R01909, EC 2.7.1.35). Catalysed by pyridoxine kinase: B0X70_13175.
Pyridoxine <=> Pyridoxine phosphate. Pyridoxine + Orthophosphate <=> Pyridoxine phosphate + H2O (R01911, EC 3.1.3.74). Catalysed by sugar-phosphatase / pyridoxal phosphatase: B0X70_23330.
Glycine <=> L-2-Amino-3-oxobutanoic acid. Acetyl-CoA + Glycine <=> CoA + L-2-Amino-3-oxobutanoic acid (R00371, EC 2.3.1.29). Catalysed by glycine C-acetyltransferase: B0X70_24770.
L-Threonine <=> L-2-Amino-3-oxobutanoic acid. L-Threonine + NAD+ <=> L-2-Amino-3-oxobutanoic acid + NADH + H+ (R01465, EC 1.1.1.103). Catalysed by threonine 3-dehydrogenase: B0X70_24765.
alpha-Aminopropiononitrile <=> Alanine. alpha-Aminopropiononitrile + 2 H2O <=> Alanine + Ammonia (R03542, EC 3.5.5.1). Catalysed by nitrilase: B0X70_06225, B0X70_11505, B0X70_12325.
gamma-Amino-gamma-cyanobutanoate <=> Glutamate. gamma-Amino-gamma-cyanobutanoate + 2 H2O <=> Glutamate + Ammonia (R01887, EC 3.5.5.1). Catalysed by nitrilase: B0X70_06225, B0X70_11505, B0X70_12325.
Acetate <=> Acetyl adenylate. ATP + Acetate <=> Diphosphate + Acetyl adenylate (R00316, EC 6.2.1.1). Catalysed by acetyl-CoA synthetase: B0X70_00340.
Acetyl adenylate <=> Acetyl-CoA. Acetyl adenylate + CoA <=> AMP + Acetyl-CoA (R00236, EC 6.2.1.1). Catalysed by acetyl-CoA synthetase: B0X70_00340.

The pathway described above: Metabolic pathways - Photorhabdus akhurstii
KEGG pathway pakh01100
